Pentose and Glucuronate Interconversions in an organism or community that the file does not name
Subsystem of iUMNK88_1353 (pascalaldo/bigg_models_data), a genome-scale metabolic model of an organism or community that the file does not name. It holds 5 reactions and 4 genes.

- H+ [extracellular space] + Ribitol [extracellular space] => Ribitol [cytosol] + H+ [cytosol]. Ribitol transport in via proton symporter, encoded by UMNK88_2632.
- Ribitol + Nicotinamide adenine dinucleotide <=> Nicotinamide adenine dinucleotide - reduced + D-Ribulose + H+ in the cytosol. ribitol dehydrogenase (EC 1.1.1.56), encoded by UMNK88_2637.
- D-Ribulose + ATP => D-Ribulose 5-phosphate + ADP + H+ in the cytosol. D-ribulokinase, encoded by UMNK88_2638.
- H+ [extracellular space] + D-Arabitol [extracellular space] => D-Arabitol [cytosol] + H+ [cytosol]. D-arabinitol transport in via proton symporter, encoded by UMNK88_2632.
- D-Arabitol + Nicotinamide adenine dinucleotide <=> D-Xylulose + Nicotinamide adenine dinucleotide - reduced + H+ in the cytosol. D-arabitol dehydrogenase (EC 1.1.1.11), encoded by UMNK88_2634.

Genes: UMNK88_2634, UMNK88_2638, UMNK88_2632, UMNK88_2637